A KEGG organism pathway
Organism: Burkholderia pseudomallei MSHR511 (Prokaryotes > Bacteria > Betaproteobacteria > Burkholderia)
Projected from a reference pathway through KEGG orthologs, so not all of it need apply to this organism.

[Reactions]
* 4-Hydroxy-2-oxopentanoate => Pyruvate + Acetaldehyde. Acetaldehyde + Pyruvate <=> 4-Hydroxy-2-oxopentanoate (R00750, EC 4.1.3.39). Catalysed by 4-hydroxy 2-oxovalerate aldolase: dmpG (BBQ_4325).
* Acetaldehyde => Acetyl-CoA. Acetaldehyde + CoA + NAD+ <=> Acetyl-CoA + NADH + H+ (R00228, EC 1.2.1.10). Catalysed by acetaldehyde dehydrogenase: BBQ_4324.
* 2-Hydroxymuconate <=> gamma-Oxalocrotonate (R03966, EC 5.3.2.6). Catalysed by 4-oxalocrotonate tautomerase: BBQ_5917, BBQ_4342.

Name of this pathway: Dioxin degradation - Burkholderia pseudomallei MSHR511
KEGG pathway bpsm00621
Class: Metabolism > Xenobiotics biodegradation and metabolism
